1134454.3 (emmamglass/PATHGENN): Drug metabolism - other enzymes
Organism: Cutibacterium acnes HL096PA1
11 reactions and 14 genes.
The model file names no subsystems; reactions are grouped by the subsystem or pathway that their identifiers have in BiGG, VMH, KEGG or MetaCyc, so a group may be only a fragment of its pathway.
Identifiers like pac:PPA1367 are KEGG genes, often of other species, which seem to stand in for this genome's matching genes.

1. 5'-deoxy-5-fluorouridine:phosphate deoxy-alpha-D-ribosyltransferase, EC 2.4.2.4
   5-FU + 5-Deoxyribose-1-phosphate => Doxifluridine + Phosphate  (cytosol)
   Genes: pac:PPA1367

2. 5'-deoxy-5-fluorocytidine aminohydrolase, EC 3.5.4.5
   5'-Deoxy-5-fluorocytidine + H2O + H+ <=> Doxifluridine + NH3  (cytosol)
   Genes: dau:Daud_2046 or pak:HMPREF0675_4783

3. 5-fluorodeoxyuridine:phosphate deoxy-alpha-D-ribosyltransferase, EC 2.4.2.4
   deoxyribose-1-phosphate + 5-FU => Floxuridine + Phosphate  (cytosol)
   Genes: pac:PPA1367

4. ATP:5-fluorodeoxyuridine 5'-phosphotransferase, EC 2.7.1.21
   ATP + Floxuridine <=> 5-Fluorodeoxyuridine monophosphate + ADP + H+  (cytosol)
   Genes: pac:PPA1049

5. ATP:5-fluorouridine 5'-phosphotransferase, EC 2.7.1.48
   5-Fluorouridine + ATP <=> 5-Fluorouridine monophosphate + ADP + H+  (cytosol)
   Genes: brx:BH708_06830 or pak:HMPREF0675_4778 or dva:DAD186_15460

6. 6-Methylthiopurine 5'-Monophosphate Ribonucleotide:Diphosphate Phospho-D-Ribosyltransferase, EC 2.4.2.8
   6-Methylmercaptopurine + PRPP <=> 6-Methylthioinosine-5'-monophosphate + PPi + H+  (cytosol)
   Genes: pac:PPA0259

7. 6-Thioinosine 5'-Monophosphate:Diphosphate Phospho-D-Ribosyltransferase, EC 2.4.2.8
   Mercaptopurine + PRPP <=> 6-Thioinosine 5'-monophosphate + PPi + H+  (cytosol)
   Genes: pac:PPA0259

8. 6-thioinosine 5'-monophosphate:NAD+ oxidoreductase, EC 1.1.1.205
   H2O + NAD + 6-Thioinosine 5'-monophosphate <=> 6-Thioxanthine 5'-monophosphate + NADH + H+  (cytosol)
   Genes: pac:PPA0708 or pac:PPA1767 or pak:HMPREF0675_4825

9. 6-Thioxanthine 5'-Monophosphate:L-Glutamine Amido-Ligase (Amp-Forming), EC 6.3.5.2
   6-Thioxanthine 5'-monophosphate + H2O + ATP + L-Glutamine <=> 6-Thioguanosine monophosphate + PPi + AMP + L-Glutamate + 3 H+  (cytosol)
   Genes: pei:H9L10_09705 or pak:HMPREF0675_4821

10. 6-Thioguanosine Monophosphate:Diphosphate Phospho-D-Ribosyltransferase, EC 2.4.2.8
   Thioguanine + PRPP <=> 6-Thioguanosine monophosphate + PPi + H+  (cytosol)
   Genes: pac:PPA0259

11. SN38 glucuronide glucuronosohydrolase, EC 3.2.1.31
   SN-38G + H2O <=> SN-38 + beta-D-Glucuronic acid  (cytosol)
   Genes: pac:PPA2333

Genes: pac:PPA1367, brx:BH708_06830, pak:HMPREF0675_4778, dva:DAD186_15460, pac:PPA0259, pac:PPA2333, pei:H9L10_09705, pak:HMPREF0675_4821, dau:Daud_2046, pak:HMPREF0675_4783, pac:PPA1049, pac:PPA0708, pac:PPA1767, pak:HMPREF0675_4825